A KEGG organism pathway
Organism: Vreelandella sp. F11 (Prokaryotes > Bacteria > other Gammaproteobacteria > Vreelandella)
Derived from the reference map by orthology, which does not show that the pathway is active here.
Only part of this genome's gene assignments is listed here.

Genes:
rpoB (ACFIOZ_00920): DNA-directed RNA polymerase subunit beta [K03043; EC 2.7.7.6]
rpoC (ACFIOZ_00925): DNA-directed RNA polymerase subunit beta' [K03046; EC 2.7.7.6]
rpoZ (ACFIOZ_21745): DNA-directed RNA polymerase subunit omega [K03060; EC 2.7.7.6]

This pathway is RNA polymerase - Vreelandella sp. F11.
KEGG pathway vre03020
Class: Genetic Information Processing > Transcription
